One subsystem of SRR9220065.asm1 (Gibbons-Lab/2021_microbiome_course_data), a genome-scale metabolic model of an organism or community that the file does not name: 3 reactions and 8 genes.
The model file names no subsystems; reactions are grouped by the subsystem or pathway that their identifiers have in BiGG, VMH, KEGG or MetaCyc, so a group may be only a fragment of its pathway.

1. Acid phosphatase (FMN), EC 3.1.3.102, 3.1.3.2
   FMN C17H19N4O9P + H2O → Phosphate + Riboflavin C17H20N4O6  (cytosol)
   Genes: k141_361_51 or k141_643_81 or k141_65_37 or k141_692_198 or k141_692_377

2. GTP cyclohydrolase II
   GTP + 3 H2O → 2 5 Diamino 6 hydroxy 4 5 phosphoribosylamino pyrimidine + Formate + 2 H+ + Diphosphate  (cytosol)
   Genes: k141_160_64 or k141_667_78

3. Diaminohydroxyphosphoribosylaminopyrimidine deaminase
   2 5 Diamino 6 hydroxy 4 5 phosphoribosylamino pyrimidine + H2O + H+ → 5-Amino-6-(5'-phosphoribosylamino)uracil + Ammonium  (cytosol)
   Genes: k141_361_83

Subsystem: Riboflavin metabolism